Exchange/demand reaction in Bacillus cereus BAG3O 1
Subsystem of AGORA2 Bacillus cereus BAG3O 1, a genome-scale metabolic model of Bacillus cereus BAG3O 1, version 2.01. It holds 200 reactions and 133 genes.

1. Demand for ATP, Cytosolic (DM_atp_c_)
   ATP + H2O → ADP + H+ + phosphate  (cytosol)

2. DNA replication (dreplication)
   → DNA replication  (cytosol)
   Genes: KQ1_RS19345 and (WP_016086446.1 or KQ1_RS20315) and (KQ1_RS10715 or WP_016136148.1 or KQ1_RS29380) and KQ1_RS22995 and (WP_016086251.1 or KQ1_RS25340 or KQ1_RS21490) and (KQ1_RS29480 or WP_033659981.1) and unknown gene and KQ1_RS00065 and (WP_016085337.1 or KQ1_RS29460 or KQ1_RS13220) and unknown gene and (KQ1_RS29465 or KQ1_RS12975) and KQ1_RS17685 and (KQ1_RS07320 or KQ1_RS11505 or KQ1_RS26010 or KQ1_RS18490) and KQ1_RS19240 and KQ1_RS17690 and KQ1_RS01535 and KQ1_RS01530 and KQ1_RS22870 and (KQ1_RS29485 or WP_016085333.1) and KQ1_RS21630 and KQ1_RS00115 and KQ1_RS20320 and (WP_016086606.1 or KQ1_RS19165)

3. Protein biosynthesis (pbiosynthesis)
   → Protein biosynthesis  (cytosol)
   Genes: (KQ1_RS28825 or KQ1_RS10740) and KQ1_RS01610 and KQ1_RS00355 and KQ1_RS22850 and KQ1_RS00605 and KQ1_RS29385 and KQ1_RS00455 and KQ1_RS00585 and (KQ1_RS21355 or KQ1_RS21725) and KQ1_RS00570 and KQ1_RS00640 and KQ1_RS00460 and KQ1_RS00150 and KQ1_RS23740 and KQ1_RS22755 and KQ1_RS21950 and KQ1_RS00030 and KQ1_RS00680 and KQ1_RS00515 and KQ1_RS00635 and KQ1_RS00555 and (KQ1_RS22860 or KQ1_RS11545) and KQ1_RS19625 and KQ1_RS19290 and KQ1_RS00550 and KQ1_RS00565 and KQ1_RS22760 and KQ1_RS00525 and unknown gene and KQ1_RS00645 and (KQ1_RS00285 or WP_016085297.1) and KQ1_RS21560 and KQ1_RS00600 and unknown gene and KQ1_RS28650 and KQ1_RS00590 and KQ1_RS29455 and unknown gene and (KQ1_RS10790 or KQ1_RS22020) and KQ1_RS00415 and KQ1_RS01600 and KQ1_RS00545 and KQ1_RS23260 and KQ1_RS00540 and KQ1_RS00510 and KQ1_RS00560 and KQ1_RS22765 and KQ1_RS19135 and KQ1_RS22225 and KQ1_RS22300 and KQ1_RS00535 and KQ1_RS19025 and KQ1_RS19220 and KQ1_RS00580 and KQ1_RS22845 and KQ1_RS00520 and KQ1_RS21625 and KQ1_RS00575 and KQ1_RS19200 and KQ1_RS00685 and (KQ1_RS27455 or KQ1_RS23305) and KQ1_RS00490 and KQ1_RS00495 and KQ1_RS00530 and KQ1_RS01605 and KQ1_RS29375 and KQ1_RS00405 and KQ1_RS00610 and KQ1_RS05715 and KQ1_RS00655 and KQ1_RS22235 and (KQ1_RS10760 or KQ1_RS19485) and KQ1_RS00595 and KQ1_RS29360 and (KQ1_RS15645 or WP_016086585.1 or KQ1_RS19335) and KQ1_RS00465 and KQ1_RS22025

4. RNA transcription (rtranscription)
   → RNA transcription  (cytosol)
   Genes: KQ1_RS07450 and (WP_016085338.1 or KQ1_RS29450) and unknown gene and (KQ1_RS21485 or WP_000764060.1) and KQ1_RS00475 and KQ1_RS19065 and (WP_016086598.1 or KQ1_RS19245 or WP_000564263.1) and KQ1_RS29325 and unknown gene and KQ1_RS29320 and KQ1_RS00650 and KQ1_RS00480 and KQ1_RS19205

Boundary reactions, cytosol, leaves the system: 2-(Hydroxymethyl)phenol; 4-Hydroxy-benzyl alcohol; 5-deoxyribose; 5-Methylthio-D-ribose; S-Adenosyl-4-methylthio-2-oxobutanoate; Hydroquinone; Sodium; Biotin; 5-Deoxyadenosine; teichuronic acid (GlcA + GalNac, 45 repeating unit); [ThiS protein].

Boundary reactions, cytosol, both ways: 4,5-dihydroxy-2,3-pentanedione; Produced biomass; Peptidoglycan polymer (n-1 subunits); Sulfur; Thiocarboxy-[ThiS protein].

Boundary reactions, extracellular space, both ways: 2-Hydroxyphenylacetate; 2-Oxobutanoate; (3,4-dihydroxyphenyl)acetate; 3-Hydroxyphenylacetate; 4-Aminobutanoate; 5-Aminosalicylic Acid (Mesalamine); 5-Fluorouracil; 7-Aminoclonazepam; chenodeoxycholate; Tyr-194 of apo-glycogenin protein (primer for glycogen synthesis); Acetate; N-Acetyl-5-Aminosalicylic Acid; Acetoacetate; Acetaldehyde; N-acetyl-D-glucosamine; N-Acetylisoniazid; (R)-Acetoin; Adenosine; Adenosylcobalamin; 2-Oxoglutarate; D-alanine; L-alanine; L-alanyl-L-aspartate; L-alanyl-L-glutamine; L-alanyl-L-glutamate; L-alanylglycine; L-alanyl-L-histidine; L-alanyl-L-leucine; L-alanyl-L-threonine; 7-Amino Nitrozepam; L-arabinose; Arbutin; L-arginine; Arsenobetaine; L-asparagine; arsenite; arsenate; L-aspartate; (R)-3-hydroxybutyrate; R R 2 3 Butanediol; Biotin; Butyrate; benzoate; Benzamide; calcium(2+); Cadmium; cellobiose; L-cysteinylglycine; Chloramphenicol; Choline; Cholate; Citrate; Chloride; Carbon dioxide; Co2+; crotonobetaine; Cu2+; L-cysteine; Clonazepam; deoxycholic acid; Dextrin; Gemcitabine; 2,2-Difluorodeoxyuridine; glycochenodeoxycholate; 2-deoxy-D-ribose; Ethanol; 5-Fluorocytosine; Fe2+; Fe3+; Ferrichrome; Folate; Formate; D-Fructose; galactitol; D-Glucosamine; gamma-butyrobetaine; glycolaldehyde; glycocholate; D-glucose; D-gluconate; L-glutamine; L-glutamate; Glycine; Glycyl-L-asparagine; Glycyl-L-aspartate; glycine betaine; Glycerol; Glycerol 3-phosphate; Gly-Cys; Glycyl-L-glutamine; Glycyl-L-glutamate; glycogen, structure 2 (glycogenin-1,6-{7[1,4-Glc], 4[1,4-Glc]}); glycogen, structure 4 (glycogenin-1,6-{2[1,4-Glc], [1,4-Glc]}); glycogen, structure 5 (glycogenin-2[1,4-Glc]); Glycylleucine; Glycyl-L-methionine; Glycylphenylalanine; Glycylproline; Glycyl-L-tyrosine; proton; Water; Hydrogen sulfide; Hg2+; L-histidine; Hypoxanthine; L-isoleucine; Isoniazid; potassium; Kestose (2 fru, 1 glc inulin-type fructo-oligosaccharide); Kestopentaose (4 fru, 1 glc inulin-type fructo-oligosaccharide); Kestotetraose (3 fru, 1 glc inulin-type fructo-oligosaccharide); D-lactate; L-lactate; L-leucine; L-lysine; Maltose; Maltohexaose; maltotriose; D-Mannose; methanol; D-Methionine; L-methionine; L-methionyl-L-alanine; L-methionine-R-sulfoxide; L-Methionine Sulfoxide; magnesium; Mn2+; D-Mannitol; Molybdate; Menaquinone 7; Menaquinone 8; Sodium; Nicotinate; Nitrosochloramphenicol; Ammonium; Nitrite; Nitrate; Nitrazepam, Benzalin, Neozepam; O2; octadecanoate (n-C18:0); Ornithine; Orotate; oxalate(2-); Lead; L-phenylalanine; Protoheme; hydrogenphosphate; Pimelate; (R)-Pantothenate; Diphosphate.

Boundary reactions, extracellular space, both ways: L-proline; Putrescine; Pyruvate; R406; R788 (Fostamatinib); D-ribose; Riboflavin; Salicin; D-glucitol; D-serine; L-serine; sulfate; Spermidine; starch, structure 1 (1,6-{7[1,4-Glc], 4[1,4-Glc]}); starch, structure 2 (1,6-{2[1,4-Glc], [1,4-Glc]}); Succinate; Sucrose; Taurine; taurocholate; taurochenodeoxycholate; Taurodeoxycholic acid; Thiamin; L-threonine; Trehalose; L-tryptophan; L-tyrosine; uracil; L-valine; Xanthine; Zinc.

Genes: KQ1_RS19345, WP_016086446.1, KQ1_RS20315, KQ1_RS10715, WP_016136148.1, KQ1_RS29380, KQ1_RS22995, WP_016086251.1, KQ1_RS25340, KQ1_RS21490, KQ1_RS29480, WP_033659981.1, KQ1_RS00065, WP_016085337.1, KQ1_RS29460, KQ1_RS13220, KQ1_RS29465, KQ1_RS12975, KQ1_RS17685, KQ1_RS07320, KQ1_RS11505, KQ1_RS26010, KQ1_RS18490, KQ1_RS19240, KQ1_RS17690, KQ1_RS01535, KQ1_RS01530, KQ1_RS22870, KQ1_RS29485, WP_016085333.1, KQ1_RS21630, KQ1_RS00115, KQ1_RS20320, WP_016086606.1, KQ1_RS19165, KQ1_RS28825, KQ1_RS10740, KQ1_RS01610, KQ1_RS00355, KQ1_RS22850, KQ1_RS00605, KQ1_RS29385, KQ1_RS00455, KQ1_RS00585, KQ1_RS21355, KQ1_RS21725, KQ1_RS00570, KQ1_RS00640, KQ1_RS00460, KQ1_RS00150, KQ1_RS23740, KQ1_RS22755, KQ1_RS21950, KQ1_RS00030, KQ1_RS00680, KQ1_RS00515, KQ1_RS00635, KQ1_RS00555, KQ1_RS22860, KQ1_RS11545, KQ1_RS19625, KQ1_RS19290, KQ1_RS00550, KQ1_RS00565, KQ1_RS22760, KQ1_RS00525, KQ1_RS00645, KQ1_RS00285, WP_016085297.1, KQ1_RS21560, KQ1_RS00600, KQ1_RS28650, KQ1_RS00590, KQ1_RS29455, KQ1_RS10790, KQ1_RS22020, KQ1_RS00415, KQ1_RS01600, KQ1_RS00545, KQ1_RS23260, KQ1_RS00540, KQ1_RS00510, KQ1_RS00560, KQ1_RS22765, KQ1_RS19135, KQ1_RS22225, KQ1_RS22300, KQ1_RS00535, KQ1_RS19025, KQ1_RS19220, KQ1_RS00580, KQ1_RS22845, KQ1_RS00520, KQ1_RS21625, KQ1_RS00575, KQ1_RS19200, KQ1_RS00685, KQ1_RS27455, KQ1_RS23305, KQ1_RS00490, KQ1_RS00495, KQ1_RS00530, KQ1_RS01605, KQ1_RS29375, KQ1_RS00405, KQ1_RS00610, KQ1_RS05715, KQ1_RS00655, KQ1_RS22235, KQ1_RS10760, KQ1_RS19485, KQ1_RS00595, KQ1_RS29360, KQ1_RS15645, WP_016086585.1, KQ1_RS19335, KQ1_RS00465, KQ1_RS22025, KQ1_RS07450, WP_016085338.1, KQ1_RS29450, KQ1_RS21485, WP_000764060.1, KQ1_RS00475, KQ1_RS19065, WP_016086598.1, KQ1_RS19245, WP_000564263.1, KQ1_RS29325, KQ1_RS29320, KQ1_RS00650, KQ1_RS00480, KQ1_RS19205